# Dioxin degradation - Nocardioides sp. L-11A
KEGG pathway nocd00621
Organism: Nocardioides sp. L-11A (Prokaryotes > Bacteria > Actinomycetota > Nocardioides)
Genes are placed on KEGG's reference pathway by orthology. The organism may not use every step.
Class: Metabolism > Xenobiotics biodegradation and metabolism

[Reactions]
* 2-Hydroxy-2,4-pentadienoate => 4-Hydroxy-2-oxopentanoate. 2-Hydroxy-2,4-pentadienoate + H2O <=> 4-Hydroxy-2-oxopentanoate (R02601, EC 4.2.1.80). Catalysed by 2-keto-4-pentenoate hydratase: QJ852_03130, QJ852_26845.
* 4-Hydroxy-2-oxopentanoate => Pyruvate + Acetaldehyde. Acetaldehyde + Pyruvate <=> 4-Hydroxy-2-oxopentanoate (R00750, EC 4.1.3.39). Catalysed by 4-hydroxy 2-oxovalerate aldolase: dmpG (QJ852_03140).
* Acetaldehyde => Acetyl-CoA. Acetaldehyde + CoA + NAD+ <=> Acetyl-CoA + NADH + H+ (R00228, EC 1.2.1.10). Catalysed by acetaldehyde dehydrogenase: QJ852_03135.
* gamma-Oxalocrotonate => 2-Hydroxy-2,4-pentadienoate. gamma-Oxalocrotonate <=> 2-Hydroxy-2,4-pentadienoate + CO2 (R02602, EC 4.1.1.77). Catalysed by 2-oxo-3-hexenedioate decarboxylase: QJ852_11490.
